1262942.0 (lanl/friendlyNets): Valine, leucine and isoleucine biosynthesis
Organism: Roseburia sp. CAG:182
10 reactions and 12 genes.
The model file names no subsystems; reactions are grouped by the subsystem or pathway that their identifiers have in BiGG, VMH, KEGG or MetaCyc, so a group may be only a fragment of its pathway.

1. acetyl-CoA:3-methyl-2-oxobutanoate C-acetyltransferase (thioester-hydrolysing, carboxymethyl-forming), EC 2.3.3.13, 4.1.3.12
   H2O + Acetyl-CoA + 3-Methyl-2-oxobutanoate -> 2-Isopropylmalate + CoA + H+  (cytosol)
   Genes: CDF43760.1 or CDF43721.1 or CDF43377.1

2. 2-Isopropylmalate hydro-lyase, EC 4.2.1.33
   2-Isopropylmalate <-> H2O + 2-Isopropylmaleate  (cytosol)
   Genes: CDF43086.1 or (CDF43086.1 and CDF43087.1) or CDF43087.1

3. 3-Isopropylmalate hydro-lyase, EC 4.2.1.33
   3-Isopropylmalate <-> 2-Isopropylmaleate + H2O  (cytosol)
   Genes: CDF43086.1 or (CDF43086.1 and CDF43087.1) or CDF43087.1

4. (R)-2,3-Dihydroxy-3-methylpentanoate:NADP+ oxidoreductase (isomerizing), EC 1.1.1.86
   2,3-Dihydroxy-3-methylvalerate + NADP <-> (R)-3-Hydroxy-3-methyl-2-oxopentanoate + NADPH + H+  (cytosol)
   Genes: CDF43089.1

5. 3-Isopropylmalate:NAD+ oxidoreductase, EC 1.1.1.85
   NAD + 3-Isopropylmalate <-> 2-isopropyl-3-oxosuccinate + NADH + H+  (cytosol)
   Genes: CDF43872.1

6. 2-Oxo-4-methyl-3-carboxypentanoate decarboxylation
   H+ + 2-isopropyl-3-oxosuccinate -> CO2 + 4MOP  (cytosol)

7. (R)-2,3-Dihydroxy-3-methylpentanoate hydro-lyase, EC 4.2.1.9
   2,3-Dihydroxy-3-methylvalerate -> H2O + 3MOP  (cytosol)
   Genes: CDF43871.1

8. (2R,3S)-3-methylmalate:NAD+ oxidoreductase, EC 1.1.1.85
   NADH + CO2 + 2-Oxobutyrate <-> D-erythro-3-Methylmalate + NAD  (cytosol)
   Genes: CDF43872.1

9. (R)-2,3-Dihydroxy-3-methylbutanoate:NADP+ oxidoreductase (isomerizing), EC 1.1.1.86
   NADP + 2,3-Dihydroxy-isovalerate <-> 2-Oxo-3-hydroxyisovalerate + NADPH + H+  (cytosol)
   Genes: CDF43089.1

10. pyruvate:2-oxobutanoate acetaldehydetransferase (decarboxylating), EC 2.2.1.6
   Pyruvate + H+ + 2-Oxobutyrate -> 2-Aceto-2-hydroxybutanoate + CO2  (cytosol)
   Genes: CDF42150.1 or CDF43090.1 or CDF42151.1 or CDF43870.1